One subsystem of Arnold2014_M_Cntl (HAHerrmann/FluxSamplingCol0Fum2), a genome-scale metabolic model of Arabidopsis thaliana: 10 reactions and 12 genes.

reaction | equation | compartment | EC | gene rule | PMID
ATase_h | H2O, water + 5-Phosphoribosyl 1-pyrophosphate + Glutamine -> Diphosphate, Pyrophosphate + 5-Phospho-beta-D-ribosylamine + H+, proton + Glutamate | chloroplast | 2.4.2.14 | ASE1 [AT2G16570] or ASE2 [AT4G34740] or ASE3 [AT4G38880] | -
Adenylo-SCA lyase | H+, proton + 1-(5-Phosphoribosyl)-4-(N-succino-carboxamide)-5-aminoimidazole -> Fumarate + 5-Amino-1-(5-Phospho-D-ribosyl)imidazole-4-carboxamide | chloroplast | 4.3.2.2 | AT4G18440 or AT1G36280 | -
AICAR formyltransferase | 10-Formyltetrahydrofolate + 5-Amino-1-(5-Phospho-D-ribosyl)imidazole-4-carboxamide -> 5-phosphoribosyl-5-formamido-4-imidazole carboxamide + 5,6,7,8-Tetrahydrofolate + 2 H+, proton | chloroplast | 2.1.2.3 | AT2G35040 | -
IMP cyclohydrolase | 5-phosphoribosyl-5-formamido-4-imidazole carboxamide -> Inosine 5-phosphate + H2O, water | chloroplast | 3.5.4.10 | AT2G35040 | -
FGAM synthase | H2O, water + ATP + 5-Phospho-D-ribosyl-N-formylglycineamide + Glutamine -> 2 H+, proton + ADP + 5-Phospho-D-ribosyl-N-formylglycineamidine + Glutamate + Orthophosphate | chloroplast | 6.3.5.3 | PUR4 [AT1G74260] | -
FGAM cyclo-ligase | ATP + 5-Phospho-D-ribosyl-N-formylglycineamidine -> ADP + Orthophosphate + H+, proton + 5-Aminoimidazole ribonucleotide | chloroplast | 6.3.3.1 | PUR5 [AT3G55010] | -
AIR carboxylase | 5-Aminoimidazole ribonucleotide + CO2, carbon dioxide -> 4-Carboxyaminoimidazole ribonucleotide + H+, proton | chloroplast | 4.1.1.21 | AT2G37690 | -
SAICAR synthase | 4-Carboxyaminoimidazole ribonucleotide + Aspartate + ATP -> ADP + Orthophosphate + H+, proton + 1-(5-Phosphoribosyl)-4-(N-succino-carboxamide)-5-aminoimidazole | chloroplast | 6.3.2.6 | PUR7 [AT3G21110] | -
PRA-Gly ligase | 5-Phospho-beta-D-ribosylamine + ATP + Glycine -> ADP + 5-Phospho-D-ribosylglycineamide + Orthophosphate + H+, proton | chloroplast | 6.3.4.13 | PUR2 [AT1G09830] | -
GAR formyltransferase | 5-Phospho-D-ribosylglycineamide + 10-Formyltetrahydrofolate -> 5-Phospho-D-ribosyl-N-formylglycineamide + 2 H+, proton + 5,6,7,8-Tetrahydrofolate | chloroplast | 2.1.2.2 | AT1G31220 | -

Genes: ASE1, ASE2, ASE3, PUR2, AT1G31220, PUR4, PUR5, AT2G37690, PUR7, AT4G18440, AT1G36280, AT2G35040

Subsystem: IMP synthesis